9-cis, 11-trans-octadecadienoyl-CoA degradation (isomerase-dependent, yeast) in an organism or community that the file does not name
Subsystem of C_beijerinckii_13821 (DriesClose/Validation-PaRMMoSaHN), a genome-scale metabolic model of an organism or community that the file does not name. It holds 19 reactions and 2 genes.

- CoA + 3-Oxoadipyl-CoA => Acetyl-CoA + Succinyl-CoA in the cytosol. Succinyl-CoA:acetyl-CoA C-acyltransferase (EC 2.3.1.9, 2.3.1.16), encoded by EGBHEG_13825 or EGBHEG_24725. KEGG R00829; MetaNetX MNXR94967.
- Acetyl-CoA + Propionyl-CoA <=> CoA + 2-Methylacetoacetyl-CoA in the cytosol. acetyl-CoA:propanoyl-CoA 2-C-acetyltransferase (EC 2.3.1.9, 2.3.1.16), encoded by EGBHEG_13825 or EGBHEG_24725. KEGG R00927; MetaNetX MNXR95195.
- Acetyl-CoA + Butyryl-CoA <=> CoA + 3-Oxohexanoyl-CoA in the cytosol. butanoyl-CoA:acetyl-CoA C-butanoyltransferase (EC 2.3.1.9, 2.3.1.16), encoded by EGBHEG_13825 or EGBHEG_24725. KEGG R01177; MetaNetX MNXR95196.
- Acetyl-CoA + Octanoyl-CoA <=> CoA + 3-Oxodecanoyl-CoA in the cytosol. Octanoyl-CoA:acetyl-CoA C-acyltransferase (EC 2.3.1.9, 2.3.1.16), encoded by EGBHEG_13825 or EGBHEG_24725. KEGG R03778; MetaNetX MNXR95198.
- Acetyl-CoA + Myristoyl-CoA <=> CoA + 3-Oxopalmitoyl-CoA in the cytosol. myristoyl-CoA:acetylCoA C-myristoyltransferase (EC 2.3.1.9, 2.3.1.16), encoded by EGBHEG_13825 or EGBHEG_24725. KEGG R03991; MetaNetX MNXR95203.
- Acetyl-CoA + Decanoyl-CoA <=> CoA + 3-Oxododecanoyl-CoA in the cytosol. Decanoyl-CoA:acetyl-CoA C-acyltransferase (EC 2.3.1.9, 2.3.1.16), encoded by EGBHEG_13825 or EGBHEG_24725. KEGG R04742; MetaNetX MNXR95200.
- Acetyl-CoA + Hexanoyl-CoA <=> CoA + 3-Oxooctanoyl-CoA in the cytosol. Hexanoyl-CoA:acetyl-CoA C-acyltransferase (EC 2.3.1.9, 2.3.1.16), encoded by EGBHEG_13825 or EGBHEG_24725. KEGG R04747; MetaNetX MNXR109092.
- CoA + Benzoyl acetyl-CoA <=> H+ + Acetyl-CoA + Benzoyl-CoA in the cytosol. rxn03796 (EC 2.3.1.9, 2.3.1.16), encoded by EGBHEG_13825 or EGBHEG_24725. KEGG R05506; MetaNetX MNXR109642.
- Acetyl-CoA + Acyl-CoA <=> CoA + 3-Oxoacyl-CoA in the cytosol. Acyl-CoA:acetyl-CoA C-acyltransferase (EC 2.3.1.9, 2.3.1.16), encoded by EGBHEG_13825 or EGBHEG_24725. KEGG R00391; MetaNetX MNXR100928.
- Acetyl-CoA + Lauroyl-CoA <=> CoA + 3-Oxotetradecanoyl-CoA in the cytosol. Lauroyl-CoA:acetyl-CoA C-acyltransferase (EC 2.3.1.9, 2.3.1.16), encoded by EGBHEG_13825 or EGBHEG_24725. KEGG R03858; MetaNetX MNXR95201.
- Acetyl-CoA + OPC6-CoA <=> CoA + 3-Oxo-OPC8-CoA in the cytosol. rxn07681 (EC 2.3.1.9, 2.3.1.16), encoded by EGBHEG_13825 or EGBHEG_24725. KEGG R07891; MetaNetX MNXR111474.
- Acetyl-CoA + OPC4-CoA <=> CoA + 3-Oxo-OPC6-CoA in the cytosol. rxn07685 (EC 2.3.1.9, 2.3.1.16), encoded by EGBHEG_13825 or EGBHEG_24725. KEGG R07895; MetaNetX MNXR111478.
- Acetyl-CoA + (+)-7-Isojasmonic acid CoA <=> CoA + 3-Oxo-OPC4-CoA in the cytosol. rxn07689 (EC 2.3.1.9, 2.3.1.16), encoded by EGBHEG_13825 or EGBHEG_24725. KEGG R07899; MetaNetX MNXR111482.
- Acetyl-CoA + (4Z,7Z,10Z,13Z,16Z,19Z)-Docosahexaenoyl-CoA <=> CoA + (6Z,9Z,12Z,15Z,18Z,21Z)-3-Oxotetracosahexa-6,9,12,15,18,21-enoyl-CoA in the cytosol. rxn07727 (EC 2.3.1.9, 2.3.1.16), encoded by EGBHEG_13825 or EGBHEG_24725. KEGG R07937; MetaNetX MNXR111520.
- Acetyl-CoA + (4Z,7Z,10Z,13Z,16Z)-Docosapentaenoyl-CoA <=> CoA + (6Z,9Z,12Z,15Z,18Z)-3-Oxotetracosapenta-6,9,12,15,18-enoyl-CoA in the cytosol. rxn07743 (EC 2.3.1.9, 2.3.1.16), encoded by EGBHEG_13825 or EGBHEG_24725. KEGG R07953; MetaNetX MNXR111536.
- CoA + 7-Methyl-3-oxo-6-octenoyl-CoA <=> Acetyl-CoA + 5-Methylhex-4-enoyl-CoA in the cytosol. 7-methyl-3-oxo-6-octenoyl-CoA:acetyl-CoA C-acyltransferase (EC 2.3.1.9, 2.3.1.16), encoded by EGBHEG_13825 or EGBHEG_24725. KEGG R08091; MetaNetX MNXR111670.
- CoA + 5-Methyl-3-oxo-4-hexenoyl-CoA <=> H+ + Acetyl-CoA + Dimethylacryloyl-CoA in the cytosol. 3-methylcrotonyl-CoA:acetyl-CoA C-acyltransferase (EC 2.3.1.9, 2.3.1.16), encoded by EGBHEG_13825 or EGBHEG_24725. KEGG R08095; MetaNetX MNXR111674.
- CoA + 3alpha,7alpha-Dihydroxy-5beta-24-oxocholestanoyl-CoA => Propionyl-CoA + Chenodeoxyglycocholoyl-CoA in the cytosol. acetyl-CoA C-acyltransferase, putative / 3-ketoacyl-CoA thiolase, putative (EC 2.3.1.9, 2.3.1.16), encoded by EGBHEG_13825 or EGBHEG_24725.
- CoA + 3-Oxostearoyl-CoA => H+ + Acetyl-CoA + Palmitoyl-CoA in the cytosol. 3-ketoacyl-CoA thiolase (EC 2.3.1.9, 2.3.1.16), encoded by EGBHEG_13825 or EGBHEG_24725.